long-chain fatty acid activation in Medicago truncatula
Subsystem of Medicago_truncatula_SEED_model (dengxiao01/model_contorl), a genome-scale metabolic model of Medicago truncatula. It holds 9 reactions and 11 genes.
The model file names no subsystems; reactions are grouped by the subsystem or pathway that their identifiers have in BiGG, VMH, KEGG or MetaCyc, so a group may be only a fragment of its pathway.

- ATP + CoA + Myristic acid => PPi + AMP + H+ + Myristoyl-CoA in the stroma_0. acyl coenzyme A ligase d0 (EC 6.2.1.3), encoded by Medtr5g009360.1 or Medtr5g009350.1 or Medtr4g068670.1 or Medtr3g087980.1 or Medtr1g030290.1 or Medtr1g104810.1 or Medtr1g086600.1 or Medtr1g034360.1 or Medtr8g099420.1 or Medtr7g109830.1 or Medtr3g082660.1.
- ATP + CoA + Myristic acid => PPi + AMP + H+ + Myristoyl-CoA in the endoplasmic_Reticulum_0. acyl coenzyme A ligase r0 (EC 6.2.1.3), encoded by Medtr5g009360.1 or Medtr5g009350.1 or Medtr4g068670.1 or Medtr3g087980.1 or Medtr1g030290.1 or Medtr1g104810.1 or Medtr1g086600.1 or Medtr1g034360.1 or Medtr8g099420.1 or Medtr7g109830.1 or Medtr3g082660.1.
- ATP + CoA + Myristic acid => PPi + AMP + H+ + Myristoyl-CoA in the peroxisome_0. acyl coenzyme A ligase x0 (EC 6.2.1.3), encoded by Medtr5g009360.1 or Medtr5g009350.1 or Medtr4g068670.1 or Medtr3g087980.1 or Medtr1g030290.1 or Medtr1g104810.1 or Medtr1g086600.1 or Medtr1g034360.1 or Medtr8g099420.1 or Medtr7g109830.1 or Medtr3g082660.1.
- ATP + CoA + ocdca => PPi + AMP + H+ + strcoa in the stroma_0. acyl coenzyme A ligase d0 (EC 6.2.1.3), encoded by Medtr5g009360.1 or Medtr5g009350.1 or Medtr4g068670.1 or Medtr3g087980.1 or Medtr1g030290.1 or Medtr1g104810.1 or Medtr1g086600.1 or Medtr1g034360.1 or Medtr8g099420.1 or Medtr7g109830.1 or Medtr3g082660.1.
- ATP + CoA + ocdca => PPi + AMP + H+ + strcoa in the endoplasmic_Reticulum_0. acyl coenzyme A ligase r0 (EC 6.2.1.3), encoded by Medtr5g009360.1 or Medtr5g009350.1 or Medtr4g068670.1 or Medtr3g087980.1 or Medtr1g030290.1 or Medtr1g104810.1 or Medtr1g086600.1 or Medtr1g034360.1 or Medtr8g099420.1 or Medtr7g109830.1 or Medtr3g082660.1.
- ATP + CoA + ocdca => PPi + AMP + H+ + strcoa in the peroxisome_0. acyl coenzyme A ligase x0 (EC 6.2.1.3), encoded by Medtr5g009360.1 or Medtr5g009350.1 or Medtr4g068670.1 or Medtr3g087980.1 or Medtr1g030290.1 or Medtr1g104810.1 or Medtr1g086600.1 or Medtr1g034360.1 or Medtr8g099420.1 or Medtr7g109830.1 or Medtr3g082660.1.
- ATP + CoA + Docosanoate => PPi + AMP + H+ + Behenoyl-CoA in the stroma_0. acyl coenzyme A ligase d0 (EC 6.2.1.3), encoded by Medtr5g009360.1 or Medtr5g009350.1 or Medtr4g068670.1 or Medtr3g087980.1 or Medtr1g030290.1 or Medtr1g104810.1 or Medtr1g086600.1 or Medtr1g034360.1 or Medtr8g099420.1 or Medtr7g109830.1 or Medtr3g082660.1.
- ATP + CoA + Docosanoate => PPi + AMP + H+ + Behenoyl-CoA in the endoplasmic_Reticulum_0. acyl coenzyme A ligase r0 (EC 6.2.1.3), encoded by Medtr5g009360.1 or Medtr5g009350.1 or Medtr4g068670.1 or Medtr3g087980.1 or Medtr1g030290.1 or Medtr1g104810.1 or Medtr1g086600.1 or Medtr1g034360.1 or Medtr8g099420.1 or Medtr7g109830.1 or Medtr3g082660.1.
- ATP + CoA + Docosanoate => PPi + AMP + H+ + Behenoyl-CoA in the peroxisome_0. acyl coenzyme A ligase x0 (EC 6.2.1.3), encoded by Medtr5g009360.1 or Medtr5g009350.1 or Medtr4g068670.1 or Medtr3g087980.1 or Medtr1g030290.1 or Medtr1g104810.1 or Medtr1g086600.1 or Medtr1g034360.1 or Medtr8g099420.1 or Medtr7g109830.1 or Medtr3g082660.1.